Riboflavin metabolism in Listeria monocytogenes serotype 1/2a str. 08-6997
Subsystem of 1196184.3 (emmamglass/PATHGENN), a genome-scale metabolic model of Listeria monocytogenes serotype 1/2a str. 08-6997. It holds 5 reactions and 18 genes.
The model file names no subsystems; reactions are grouped by the subsystem or pathway that their identifiers have in BiGG, VMH, KEGG or MetaCyc, so a group may be only a fragment of its pathway.
Identifiers like bht:DIC78_04025 are KEGG genes, often of other species, which seem to stand in for this genome's matching genes.

- 5-Amino-6--5-phosphoribitylaminouracil + H2O => 4--1-D-Ribitylamino-5-aminouracil + Phosphate in the cytosol. 5-amino-6-(5-phosphoribitylamino)uracil phosphatase (EC 3.1.3.-, 3.1.3.104), encoded by bht:DIC78_04025 or nge:Natgr_0733 or bacq:DOE78_13135 or sarl:SAP2_04010 or bse:Bsel_1521 or lmn:LM5578_2465 or bthv:CQJ30_07105 or bgy:BGLY_4233 or sxl:SXYLSMQ121_1801 or lwi:UE46_13410 or vhl:BME96_13595 or erm:EYR00_04730 or scoh:BZ166_00935 or grc:GI584_04665.
- 3 H2O + GTP => 2,5-Diamino-6-(5'-phosphoribosylamino)-4-pyrimidineone + PPi + Formate + 3 H+ in the cytosol. GTP 7,8-8,9-dihydrolase (diphosphate-forming) (EC 3.5.4.25), encoded by arn:CGK93_10245.
- Riboflavin + ATP <=> FMN + ADP in the cytosol. ATP:riboflavin 5'-phosphotransferase (EC 2.7.1.26), encoded by lmn:LM5578_1468 or hmn:HM131_20330 or sbr:SY1_23010.
- ATP + FMN => FAD + PPi in the cytosol. ATP:FMN adenylyltransferase (EC 2.7.7.2), encoded by lmn:LM5578_1468 or hmn:HM131_20330 or sbr:SY1_23010.
- H2O + FMN => Phosphate + H+ + Riboflavin in the cytosol. Fmn Hydrolase (EC 3.1.3.-, 3.1.3.102, 3.1.3.2), encoded by nge:Natgr_0733 or sarl:SAP2_04010 or erm:EYR00_04730.